Path2Models BMID000000140406: Tropane, piperidine and pyridine alkaloid biosynthesis
Organism: Micavibrio aeruginosavorus (strain ARL-13)
6 reactions and 4 genes.
The model assigns no subsystems; reactions are grouped by the KEGG pathway of their KEGG reaction, so a group may be only a fragment of its pathway. Arrows are two-way because the pipeline did not curate directions.

1. L-Phenylalanine:2-oxoglutarate aminotransferase (MNXR32168_i), EC 2.6.1.1, 2.6.1.24, 2.6.1.42, 2.6.1.5, 2.6.1.57, 2.6.1.58, 2.6.1.60, 2.6.1.7, 2.6.1.9
   2-oxoglutarate + L-phenylalanine <-> keto-phenylpyruvate + L-glutamate  (intracellular)
   Genes: MICA_1604
   KEGG R00694

2. L-phenylalanine:pyruvate aminotransferase (MNXR8072_i), EC 2.6.1.58
   pyruvate + L-phenylalanine <-> keto-phenylpyruvate + L-alanine zwitterion  (intracellular)
   Genes: MICA_1604
   KEGG R00692

3. L-Lysine:NAD+ 6-oxidoreductase (deaminating) (MNXR7284_i), EC 1.4.1.18
   H2O + L-lysinium(1+) + NAD(+) <-> H(+) + NADH(2-) + NH4(+) + allysine zwitterion  (intracellular)
   KEGG R00446

4. (S)-2-Amino-6-oxohexanoate hydro-lyase (spontaneous) (MNXR317_i), EC 1.4.1.18
   H(+) + H2O + L-1-piperideine-6-carboxylate <-> allysine zwitterion  (intracellular)
   KEGG R02317

5. putrescine:putrescine 4-aminobutyltransferase (ammonia-forming) (MNXR3050_i), EC 2.5.1.44
   NH4(+) + sym-homospermidinium(3+) <-> 2 putrescine  (intracellular)
   Genes: MICA_471 or MetaCyc_GJBW_471_MONOMER
   KEGG R00018

6. L-lysine carboxy-lyase (cadaverine-forming) (MNXR3346_i), EC 4.1.1.18
   H(+) + L-lysinium(1+) <-> CO(2) + cadaverine  (intracellular)
   Genes: MetaCyc_GJBW_68_MONOMER
   KEGG R00462